One subsystem of AGORA 1.03 Olsenella profusa F019501, a genome-scale metabolic model of Olsenella profusa F019501: 24 reactions and 14 genes.

1. Carbamoyl-Phosphate Synthase (Glutamine-Hydrolysing), EC 6.3.5.5
   2 ATP + L-glutamine + Water + Bicarbonate => 2 ADP + Carbamoyl phosphate + L-glutamate(1-) + 2 proton + hydrogenphosphate  (cytosol)
   Genes: g.207382.CDS.1484

2. aspartate carbamoyltransferase, EC 2.1.3.2
   L-aspartate(1-) + Carbamoyl phosphate => N-Carbamoyl-L-aspartate + proton + hydrogenphosphate  (cytosol)
   Genes: g.207382.CDS.1037

3. Dihydroorotase, EC 3.5.2.3
   (S)-dihydroorotate + Water <=> N-Carbamoyl-L-aspartate + proton  (cytosol)
   Genes: g.207382.CDS.1909

4. CTP Synthase (Glutamine), EC 6.3.4.2
   ATP + L-glutamine + Water + UTP => ADP + CTP + L-glutamate(1-) + 2 proton + hydrogenphosphate  (cytosol)
   Genes: g.207382.CDS.1484 or g.207382.CDS.2180

5. dihydoorotic acid dehydrogenase (quinone8)
   (S)-dihydroorotate + Ubiquinone-8 => Orotate + Ubiquinol-8  (cytosol)
   Genes: g.207382.CDS.1635 and g.207382.CDS.1483

6. Orotidine-5-phosphate pyrophosphate phosphoribosyltransferase
   Orotate + 5-Phospho-alpha-D-ribose 1-diphosphate => Orotidine 5-phosphate + Diphosphate  (cytosol)
   Genes: g.207382.CDS.2221 or g.207382.CDS.744

7. Orotidine-5-Phosphate Decarboxylase, EC 4.1.1.23
   proton + Orotidine 5-phosphate => carbon dioxide + UMP  (cytosol)
   Genes: g.207382.CDS.1664

8. dihydroorotic acid (menaquinone-8)
   (S)-dihydroorotate + Menaquinone 8 => Menaquinol 8 + Orotate  (cytosol)
   Genes: g.207382.CDS.1635 and g.207382.CDS.1483

9. thymidine kinase GTPThymidine
   GTP + Thymidine => dTMP + GDP + proton  (cytosol)

10. Uridine Kinase (ATP:Uridine), EC 2.7.1.213, 2.7.1.48
   ATP + Uridine => ADP + proton + UMP  (cytosol)
   Genes: g.207382.CDS.737

11. cytidine kinase (dCTP:Cytidine)
   Cytidine + dCTP => CMP + dCDP + proton  (cytosol)
   Genes: g.207382.CDS.737

12. cytidine kinase (dUTP:Cytidine)
   Cytidine + dUTP => CMP + dUDP + proton  (cytosol)
   Genes: g.207382.CDS.737

13. cytidine kinase (dATP:Cytidine)
   Cytidine + dATP => CMP + dADP + proton  (cytosol)
   Genes: g.207382.CDS.737

14. cytidine kinase (dGTP:Cytidine)
   Cytidine + dGTP => CMP + dGDP + proton  (cytosol)
   Genes: g.207382.CDS.737

15. cytidine kinase (dTTP:Cytidine)
   Cytidine + dTTP => CMP + dTDP + proton  (cytosol)
   Genes: g.207382.CDS.737

16. uridine kinase (GTP:Uridine), EC 2.7.1.48
   GTP + Uridine => GDP + proton + UMP  (cytosol)
   Genes: g.207382.CDS.737

17. Urik3, EC 2.7.1.48
   ITP(3-) + Uridine => proton + IDP(3-) + UMP  (cytosol)
   Genes: g.207382.CDS.737

18. uridine kinase (UTP:Uridine)
   Uridine + UTP => proton + UDP + UMP  (cytosol)
   Genes: g.207382.CDS.737

19. uridine kinase (dCTP:Uridine)
   dCTP + Uridine => dCDP + proton + UMP  (cytosol)
   Genes: g.207382.CDS.737

20. uridine kinase (dUTP:Uridine)
   dUTP + Uridine => dUDP + proton + UMP  (cytosol)
   Genes: g.207382.CDS.737

21. uridine kinase (dATP:Uridine)
   dATP + Uridine => dADP + proton + UMP  (cytosol)
   Genes: g.207382.CDS.737

22. uridine kinase (dGTP:Uridine)
   dGTP + Uridine => dGDP + proton + UMP  (cytosol)
   Genes: g.207382.CDS.737

23. uridine kinase (dTTP:Uridine)
   dTTP + Uridine => dTDP + proton + UMP  (cytosol)
   Genes: g.207382.CDS.737

24. yUMP synthetase
   alpha-D-Ribose 5-phosphate + uracil <=> Water + Pseudouridine 5-phosphate  (cytosol)
   Genes: (g.207382.CDS.1060 and g.207382.CDS.2134) or (unknown gene and g.207382.CDS.582 and unknown genes and g.207382.CDS.919)

Subsystem: Pyrimidine synthesis